# Other glycan degradation - Aeromonas hydrophila AL06-06
KEGG pathway ahh00511
Organism: Aeromonas hydrophila AL06-06 (Prokaryotes > Bacteria > other Gammaproteobacteria > Aeromonas)
Derived from the reference map by orthology, which does not show that the pathway is active here.
Only part of this genome's gene assignments is listed here.
Class: Metabolism > Glycan biosynthesis and metabolism

[Genes]
* lacZ (RY45_21385): beta-D-galactosidase [K01190; EC 3.2.1.23]
* ebgA (RY45_01310): beta-D-galactosidase [K12111; EC 3.2.1.23]
* ebgC (RY45_01315): evolved beta-galactosidase subunit beta [K12112]
* RY45_08310: beta-N-acetylhexosaminidase [K12373; EC 3.2.1.52]
* RY45_15995: beta-hexosaminidase [K12373; EC 3.2.1.52]
